# Cardiolipin Biosynthesis CL(i-13:0/a-21:0/i-24:0/i-21:0) (SMP0056557, PW057475)

Organism: Homo sapiens
Category: Disease

## Summary
Cardiolipin (CL) is an important component of the inner mitochondrial membrane where it constitutes about 20% of the total lipid composition. It is essential for the optimal function of numerous enzymes that are involved in mitochondrial energy metabolism. (Wikipedia) Cardiolipin biosynthesis occurs mainly in the mitochondria, but there also exists an alternative synthesis route for CDP-diacylglycerol that takes place in the endoplasmic reticulum. This second route may supplement this pathway. All membrane-localized enzymes are coloured dark green in the image. First, dihydroxyacetone phosphate (or glycerone phosphate) from glycolysis is used by the cytosolic enzyme glycerol-3-phosphate dehydrogenase [NAD(+)] to synthesize sn-glycerol 3-phosphate. Second, the mitochondrial outer membrane enzyme glycerol-3-phosphate acyltransferase esterifies an acyl-group to the sn-1 position of sn-glycerol 3-phosphate to form 1-acyl-sn-glycerol 3-phosphate (lysophosphatidic acid or LPA). Third, the enzyme 1-acyl-sn-glycerol-3-phosphate acyltransferase converts LPA into phosphatidic acid (PA or 1,2-diacyl-sn-glycerol 3-phosphate) by esterifying an acyl-group to the sn-2 position of the glycerol backbone. PA is then transferred to the inner mitochondrial membrane to continue cardiolipin synthesis. Fourth, magnesium-dependent phosphatidate cytidylyltransferase catalyzes the conversion of PA into CDP-diacylglycerol. Fifth, CDP-diacylglycerol--glycerol-3-phosphate 3-phosphatidyltransferase synthesizes phosphatidylglycerophosphate (PGP). Sixth, phosphatidylglycerophosphatase and protein-tyrosine phosphatase dephosphorylates PGP to form phosphatidylglycerol (PG). Last, cardiolipin synthase catalyzes the synthesis of cardiolipin by transferring a phosphatidyl group from a second CDP-diacylglycerol to PG. It requires a divalent metal cation cofactor. Newly synthesized cardiolipins undergo remodeling, a process carried out by the enzyme tafazzin. A mutated tafazzin gene disrupts this post-synthetic remodeling and causes Barth syndrome (BTHS), an X-linked human disease (PMID: 16973164). BTHS patients seem to lack acyl specificity and consequently, many potential cardiolipin species can exist (PMID: 16226238).

## Reactions and transport
1. NADH + Dihydroxyacetone phosphate + Hydrogen Ion => NAD + Glycerol 3-phosphate; catalyst: Glycerol-3-phosphate dehydrogenase [NAD(+)], cytoplasmic (GPD1)
2. Isotridecanoyl-CoA + Glycerol 3-phosphate => Coenzyme A + LPA(i-13:0/0:0); catalyst: Glycerol-3-phosphate acyltransferase 1, mitochondrial (GPAM)
3. LPA(i-13:0/0:0) + Anteisoheneicosanoyl-CoA => Coenzyme A + PA(i-13:0/a-21:0); catalyst: 1-acyl-sn-glycerol-3-phosphate acyltransferase epsilon (AGPAT5)
4. Cytidine triphosphate + PA(i-13:0/a-21:0) => Pyrophosphate + CDP-DG(i-13:0/a-21:0); catalyst: Phosphatidate cytidylyltransferase 2 (CDS2); EC 2.7.7.41
5. CDP-DG(i-13:0/a-21:0) + Glycerol 3-phosphate => Cytidine monophosphate + PGP(i-13:0/a-21:0); catalyst: CDP-diacylglycerol--glycerol-3-phosphate 3-phosphatidyltransferase, mitochondrial (PGS1); EC 2.7.8.5
6. PGP(i-13:0/a-21:0) + Water => PG(i-13:0/a-21:0) + Phosphate; catalyst: Phosphatidylglycerophosphatase and protein-tyrosine phosphatase 1 (PTPMT1)
7. CDP-DG(i-24:0/i-21:0) + PG(i-13:0/a-21:0) => Cytidine monophosphate + CL(i-13:0/a-21:0/i-24:0/i-21:0); catalyst: Cardiolipin synthase (CRLS1)

## Linked pathways
Glycolysis via Dihydroxyacetone phosphate

## Proteins
Phosphatidate cytidylyltransferase 2 (CDS2, O95674); Cardiolipin synthase (CRLS1, Q9UJA2); CDP-diacylglycerol--glycerol-3-phosphate 3-phosphatidyltransferase, mitochondrial (PGS1, Q32NB8); Glycerol-3-phosphate acyltransferase 1, mitochondrial (GPAM, Q9HCL2); Glycerol-3-phosphate dehydrogenase [NAD(+)], cytoplasmic (GPD1, P21695); Phosphatidylglycerophosphatase and protein-tyrosine phosphatase 1 (PTPMT1, Q8WUK0); 1-acyl-sn-glycerol-3-phosphate acyltransferase epsilon (AGPAT5, Q9NUQ2)

## Metabolites
Anteisoheneicosanoyl-CoA; CDP-DG(i-13:0/a-21:0); CDP-DG(i-24:0/i-21:0); CL(i-13:0/a-21:0/i-24:0/i-21:0); Coenzyme A; Cytidine monophosphate; Cytidine triphosphate; Dihydroxyacetone phosphate; Glycerol 3-phosphate; Hydrogen Ion; Isotridecanoyl-CoA; LPA(i-13:0/0:0); NAD; NADH; PA(i-13:0/a-21:0); PG(i-13:0/a-21:0); PGP(i-13:0/a-21:0); Phosphate; Pyrophosphate; Water

## References
PMID 16678169, PMID 21173190, PMID 22409430, PMID 18238778, PMID 16460752, PMID 24549054, PMID 7772607, PMID 14702039, PMID 17974005